Butanoate metabolism in an organism or community that the file does not name
Subsystem of YH_bin_32_pep (JianfengLiu1/Biohydrogen_GEMs_iMeta), a genome-scale metabolic model of an organism or community that the file does not name. It holds 7 reactions and 5 genes.
The model file names no subsystems; reactions are grouped by the subsystem or pathway that their identifiers have in BiGG, VMH, KEGG or MetaCyc, so a group may be only a fragment of its pathway.

1. 3-Hydroxybutanoyl-CoA:NADP+ oxidoreductase (HBCO_nadp), EC 1.1.1.157, 1.1.1.35
   Acetoacetyl-CoA + H+ + NADPH <-> (S)-3-Hydroxybutanoyl-CoA + NADP+  (cytosol)
   Genes: YH_bin_32_GM001246

2. HCO3 equilibration reaction (HCO3E), EC 4.2.1.1
   CO2 + H2O <-> H+ + Bicarbonate  (cytosol)
   Genes: none (spontaneous)

3. SSAH
   2 H+ + NADH + Succinic semialdehyde <-> 4-hydroxybutyrate + NAD+  (cytosol)

4. A4HBCT
   Acetyl-CoA + 4-hydroxybutyrate -> 4-Hydroxybutanoyl-CoA + Acetate + H+  (cytosol)
   Genes: YH_bin_32_GM000581

5. 4-hydroxybutanoyl-CoA dehydratase (4HBCOAH)
   4-Hydroxybutanoyl-CoA -> H2O + Vinylacetyl-CoA  (cytosol)
   Genes: YH_bin_32_GM001971

6. VACOAI_2
   4 H+ + Vinylacetyl-CoA <-> Crotonyl-CoA  (cytosol)
   Genes: YH_bin_32_GM001971

7. T2ECR
   Crotonoyl-CoA + H+ + NADPH -> Butanoyl-CoA + NADP+  (cytosol)
   Genes: YH_bin_32_GM000648 or YH_bin_32_GM001514